# Biosynthesis of secondary metabolites - Parafrankia sp. EAN1pec (part 1 of 3)
KEGG pathway fre01110
Organism: Parafrankia sp. EAN1pec (Prokaryotes > Bacteria > Actinomycetota > Parafrankia)
Projected from a reference pathway through KEGG orthologs, so not all of it need apply to this organism.
Class: Pathway map

[Valine/isoleucine biosynthesis, pyruvate => valine / 2-oxobutanoate => isoleucine (module M00019, complete in this genome)]
Step 1: Pyruvate <=> (S)-2-Acetolactate. (S)-2-Acetolactate + CO2 <=> 2 Pyruvate (R00226, EC 2.2.1.6). Catalysed by acetolactate synthase I/II/III large subunit: Franean1_1090, Franean1_3698, Franean1_3715; acetolactate synthase I/III small subunit: Franean1_1091.
Step 2: (S)-2-Acetolactate <=> 3-Hydroxy-3-methyl-2-oxobutanoic acid (R05071, EC 1.1.1.86). Catalysed by ketol-acid reductoisomerase: Franean1_1092.
Step 3: 3-Hydroxy-3-methyl-2-oxobutanoic acid <=> (R)-2,3-Dihydroxy-3-methylbutanoate. (R)-2,3-Dihydroxy-3-methylbutanoate + NADP+ <=> 3-Hydroxy-3-methyl-2-oxobutanoic acid + NADPH + H+ (R04440, EC 1.1.1.86). Catalysed by ketol-acid reductoisomerase: Franean1_1092.
- Alternative to steps 2-3: (S)-2-Acetolactate => (R)-2,3-Dihydroxy-3-methylbutanoate. (R)-2,3-Dihydroxy-3-methylbutanoate + NADP+ <=> (S)-2-Acetolactate + NADPH + H+ (R04439, EC 1.1.1.86). Catalysed by ketol-acid reductoisomerase: Franean1_1092.
Step 4: (R)-2,3-Dihydroxy-3-methylbutanoate <=> 3-Methyl-2-oxobutanoic acid. (R)-2,3-Dihydroxy-3-methylbutanoate <=> 3-Methyl-2-oxobutanoic acid + H2O (R04441, EC 4.2.1.9). Catalysed by dihydroxy-acid dehydratase: Franean1_7305.
Step 5: 3-Methyl-2-oxobutanoic acid <=> L-Valine. L-Valine + 2-Oxoglutarate <=> 3-Methyl-2-oxobutanoic acid + L-Glutamate (R01214, EC 2.6.1.42). Catalysed by branched-chain amino acid aminotransferase: Franean1_1099.
Step 6: New starting compound: 2-Oxobutanoate <=> (S)-2-Aceto-2-hydroxybutanoate. Pyruvate + 2-Oxobutanoate <=> (S)-2-Aceto-2-hydroxybutanoate + CO2 (R08648, EC 2.2.1.6). Catalysed by acetolactate synthase I/II/III large subunit: Franean1_1090, Franean1_3698, Franean1_3715; acetolactate synthase I/III small subunit: Franean1_1091.
Step 7: (S)-2-Aceto-2-hydroxybutanoate <=> (R)-3-Hydroxy-3-methyl-2-oxopentanoate (R05069, EC 1.1.1.86). Catalysed by ketol-acid reductoisomerase: Franean1_1092.
Step 8: (R)-3-Hydroxy-3-methyl-2-oxopentanoate <=> (R)-2,3-Dihydroxy-3-methylpentanoate. (R)-2,3-Dihydroxy-3-methylpentanoate + NADP+ <=> (R)-3-Hydroxy-3-methyl-2-oxopentanoate + NADPH + H+ (R05068, EC 1.1.1.86). Catalysed by ketol-acid reductoisomerase: Franean1_1092.
Step 9: (R)-2,3-Dihydroxy-3-methylpentanoate <=> (S)-3-Methyl-2-oxopentanoic acid. (R)-2,3-Dihydroxy-3-methylpentanoate <=> (S)-3-Methyl-2-oxopentanoic acid + H2O (R05070, EC 4.2.1.9). Catalysed by dihydroxy-acid dehydratase: Franean1_7305.
Step 10: (S)-3-Methyl-2-oxopentanoic acid <=> L-Isoleucine. L-Isoleucine + 2-Oxoglutarate <=> (S)-3-Methyl-2-oxopentanoic acid + L-Glutamate (R02199, EC 2.6.1.42). Catalysed by branched-chain amino acid aminotransferase: Franean1_1099.

[Histidine biosynthesis, PRPP => histidine (module M00026, complete in this genome)]
Step 1: 5-Phospho-alpha-D-ribose 1-diphosphate <=> 1-(5-Phospho-D-ribosyl)-ATP. 1-(5-Phospho-D-ribosyl)-ATP + Diphosphate <=> ATP + 5-Phospho-alpha-D-ribose 1-diphosphate (R01071, EC 2.4.2.17). Catalysed by ATP phosphoribosyltransferase: Franean1_0295.
Step 2: 1-(5-Phospho-D-ribosyl)-ATP <=> Phosphoribosyl-AMP. 1-(5-Phospho-D-ribosyl)-ATP + H2O <=> Phosphoribosyl-AMP + Diphosphate (R04035, EC 3.6.1.31). Catalysed by phosphoribosyl-ATP pyrophosphohydrolase: Franean1_0294.
Step 3: Phosphoribosyl-AMP <=> 5-(5-Phospho-D-ribosylaminoformimino)-1-(5-phosphoribosyl)-imidazole-4-carboxamide. Phosphoribosyl-AMP + H2O <=> 5-(5-Phospho-D-ribosylaminoformimino)-1-(5-phosphoribosyl)-imidazole-4-carboxamide (R04037, EC 3.5.4.19). Catalysed by phosphoribosyl-AMP cyclohydrolase: Franean1_1927.
Step 4: 5-(5-Phospho-D-ribosylaminoformimino)-1-(5-phosphoribosyl)-imidazole-4-carboxamide <=> N-(5'-Phospho-D-1'-ribulosylformimino)-5-amino-1-(5''-phospho-D-ribosyl)-4-imidazolecarboxamide (R04640, EC 5.3.1.16). Catalysed by phosphoribosyl isomerase A: Franean1_1923.
Step 5: N-(5'-Phospho-D-1'-ribulosylformimino)-5-amino-1-(5''-phospho-D-ribosyl)-4-imidazolecarboxamide <=> D-erythro-1-(Imidazol-4-yl)glycerol 3-phosphate. N-(5'-Phospho-D-1'-ribulosylformimino)-5-amino-1-(5''-phospho-D-ribosyl)-4-imidazolecarboxamide + L-Glutamine <=> D-erythro-1-(Imidazol-4-yl)glycerol 3-phosphate + 1-(5'-Phosphoribosyl)-5-amino-4-imidazolecarboxamide + L-Glutamate (R04558, EC 4.3.2.10). Catalysed by imidazole glycerol-phosphate synthase subunit HisF: Franean1_1924; imidazole glycerol-phosphate synthase subunit HisH: Franean1_1919.
Step 6: D-erythro-1-(Imidazol-4-yl)glycerol 3-phosphate <=> 3-(Imidazol-4-yl)-2-oxopropyl phosphate. D-erythro-1-(Imidazol-4-yl)glycerol 3-phosphate <=> 3-(Imidazol-4-yl)-2-oxopropyl phosphate + H2O (R03457, EC 4.2.1.19). Catalysed by imidazoleglycerol-phosphate dehydratase: Franean1_1918.
Step 7: 3-(Imidazol-4-yl)-2-oxopropyl phosphate <=> L-Histidinol phosphate. L-Histidinol phosphate + 2-Oxoglutarate <=> 3-(Imidazol-4-yl)-2-oxopropyl phosphate + L-Glutamate (R03243, EC 2.6.1.9). Catalysed by histidinol-phosphate aminotransferase: Franean1_1917.
Step 8: L-Histidinol phosphate <=> L-Histidinol. L-Histidinol phosphate + H2O <=> L-Histidinol + Orthophosphate (R03013, EC 3.1.3.15). Catalysed by histidinol-phosphatase: Franean1_0955, Franean1_6981.
Step 9: L-Histidinol <=> L-Histidinal. L-Histidinol + NAD+ <=> L-Histidinal + NADH + H+ (R03012, EC 1.1.1.23). Catalysed by histidinol dehydrogenase: Franean1_1916.
Step 10: L-Histidinal <=> L-Histidine. L-Histidinal + H2O + NAD+ <=> L-Histidine + NADH + H+ (R01163, EC 1.1.1.23). Catalysed by histidinol dehydrogenase: Franean1_1916.

[Riboflavin biosynthesis, plants and bacteria, GTP => riboflavin/FMN/FAD (module M00125, complete in this genome)]
Step 1: GTP <=> 2,5-Diamino-6-(5-phospho-D-ribosylamino)pyrimidin-4(3H)-one. GTP + 4 H2O <=> Formate + 2,5-Diamino-6-(5-phospho-D-ribosylamino)pyrimidin-4(3H)-one + 2 Orthophosphate (R00425, EC 3.5.4.25). Catalysed by 3,4-dihydroxy 2-butanone 4-phosphate synthase / GTP cyclohydrolase II: Franean1_1724.
Step 2: 2,5-Diamino-6-(5-phospho-D-ribosylamino)pyrimidin-4(3H)-one <=> 5-Amino-6-(5'-phosphoribosylamino)uracil. 2,5-Diamino-6-(5-phospho-D-ribosylamino)pyrimidin-4(3H)-one + H2O <=> 5-Amino-6-(5'-phosphoribosylamino)uracil + Ammonia (R03459, EC 3.5.4.26). Catalysed by diaminohydroxyphosphoribosylaminopyrimidine deaminase / 5-amino-6-(5-phosphoribosylamino)uracil reductase: Franean1_2803.
Step 3: 5-Amino-6-(5'-phosphoribosylamino)uracil <=> 5-Amino-6-(5'-phospho-D-ribitylamino)uracil. 5-Amino-6-(5'-phospho-D-ribitylamino)uracil + NADP+ <=> 5-Amino-6-(5'-phosphoribosylamino)uracil + NADPH + H+ (R03458, EC 1.1.1.193). Catalysed by diaminohydroxyphosphoribosylaminopyrimidine deaminase / 5-amino-6-(5-phosphoribosylamino)uracil reductase: Franean1_2803.
Step 4: 5-Amino-6-(5'-phospho-D-ribitylamino)uracil <=> 5-Amino-6-(1-D-ribitylamino)uracil. 5-Amino-6-(5'-phospho-D-ribitylamino)uracil + H2O <=> 5-Amino-6-(1-D-ribitylamino)uracil + Orthophosphate (R07280, EC 3.1.3.104). Catalysed by FMN hydrolase / 5-amino-6-(5-phospho-D-ribitylamino)uracil phosphatase: Franean1_2832.
Step 5: New starting compound: D-Ribulose 5-phosphate <=> L-3,4-Dihydroxybutan-2-one 4-phosphate. D-Ribulose 5-phosphate <=> L-3,4-Dihydroxybutan-2-one 4-phosphate + Formate (R07281, EC 4.1.99.12). Catalysed by 3,4-dihydroxy 2-butanone 4-phosphate synthase / GTP cyclohydrolase II: Franean1_1724.
Step 6: 5-Amino-6-(1-D-ribitylamino)uracil + L-3,4-Dihydroxybutan-2-one 4-phosphate <=> 6,7-Dimethyl-8-(D-ribityl)lumazine. 5-Amino-6-(1-D-ribitylamino)uracil + L-3,4-Dihydroxybutan-2-one 4-phosphate <=> 6,7-Dimethyl-8-(D-ribityl)lumazine + 2 H2O + Orthophosphate (R04457, EC 2.5.1.78). Catalysed by 6,7-dimethyl-8-ribityllumazine synthase: Franean1_0404, Franean1_1725.
Step 7: 6,7-Dimethyl-8-(D-ribityl)lumazine <=> Riboflavin. 2 6,7-Dimethyl-8-(D-ribityl)lumazine <=> Riboflavin + 5-Amino-6-(1-D-ribitylamino)uracil (R00066, EC 2.5.1.9). Catalysed by riboflavin synthase: Franean1_1723.
Step 8: Riboflavin <=> FMN. ATP + Riboflavin <=> ADP + FMN (R00549, EC 2.7.1.26). Catalysed by riboflavin kinase / FMN adenylyltransferase: Franean1_1187.
Step 9: FMN <=> FAD. ATP + FMN <=> Diphosphate + FAD (R00161, EC 2.7.7.2). Catalysed by riboflavin kinase / FMN adenylyltransferase: Franean1_1187.

[C5 isoprenoid biosynthesis, non-mevalonate pathway (module M00096, complete in this genome)]
Step 1: D-Glyceraldehyde 3-phosphate + Pyruvate <=> 1-Deoxy-D-xylulose 5-phosphate. Pyruvate + D-Glyceraldehyde 3-phosphate <=> 1-Deoxy-D-xylulose 5-phosphate + CO2 (R05636, EC 2.2.1.7). Catalysed by 1-deoxy-D-xylulose-5-phosphate synthase: Franean1_5184.
Step 2: 1-Deoxy-D-xylulose 5-phosphate <=> 2-C-Methyl-D-erythritol 4-phosphate. 2-C-Methyl-D-erythritol 4-phosphate + NADP+ <=> 1-Deoxy-D-xylulose 5-phosphate + NADPH + H+ (R05688, EC 1.1.1.267). Catalysed by 1-deoxy-D-xylulose-5-phosphate reductoisomerase: Franean1_1168.
Step 3: 2-C-Methyl-D-erythritol 4-phosphate <=> 4-(Cytidine 5'-diphospho)-2-C-methyl-D-erythritol. 2-C-Methyl-D-erythritol 4-phosphate + CTP <=> 4-(Cytidine 5'-diphospho)-2-C-methyl-D-erythritol + Diphosphate (R05633, EC 2.7.7.60). Catalysed by 2-C-methyl-D-erythritol 4-phosphate cytidylyltransferase: Franean1_0363, Franean1_0798.
Step 4: 4-(Cytidine 5'-diphospho)-2-C-methyl-D-erythritol <=> 2-Phospho-4-(cytidine 5'-diphospho)-2-C-methyl-D-erythritol. 4-(Cytidine 5'-diphospho)-2-C-methyl-D-erythritol + ATP <=> 2-Phospho-4-(cytidine 5'-diphospho)-2-C-methyl-D-erythritol + ADP (R05634, EC 2.7.1.148). Catalysed by 4-diphosphocytidyl-2-C-methyl-D-erythritol kinase: Franean1_0773.
Step 5: 2-Phospho-4-(cytidine 5'-diphospho)-2-C-methyl-D-erythritol <=> 2-C-Methyl-D-erythritol 2,4-cyclodiphosphate. 2-Phospho-4-(cytidine 5'-diphospho)-2-C-methyl-D-erythritol <=> 2-C-Methyl-D-erythritol 2,4-cyclodiphosphate + CMP (R05637, EC 4.6.1.12). Catalysed by 2-C-methyl-D-erythritol 2,4-cyclodiphosphate synthase: Franean1_0364.
Step 6: 2-C-Methyl-D-erythritol 2,4-cyclodiphosphate <=> 1-Hydroxy-2-methyl-2-butenyl 4-diphosphate. 2-C-Methyl-D-erythritol 2,4-cyclodiphosphate + 2 Reduced ferredoxin <=> 1-Hydroxy-2-methyl-2-butenyl 4-diphosphate + H2O + 2 Oxidized ferredoxin (R08689, EC 1.17.7.1). Catalysed by (E)-4-hydroxy-3-methylbut-2-enyl-diphosphate synthase: Franean1_1170. Alternatively: 1-Hydroxy-2-methyl-2-butenyl 4-diphosphate + H2O + Oxidized flavodoxin <=> 2-C-Methyl-D-erythritol 2,4-cyclodiphosphate + Reduced flavodoxin (R10859, EC 1.17.7.3). Catalysed by (E)-4-hydroxy-3-methylbut-2-enyl-diphosphate synthase: Franean1_1170.
Step 7: 1-Hydroxy-2-methyl-2-butenyl 4-diphosphate <=> Isopentenyl diphosphate. 1-Hydroxy-2-methyl-2-butenyl 4-diphosphate + 2 Reduced ferredoxin + 2 H+ <=> Isopentenyl diphosphate + 2 Oxidized ferredoxin + H2O (R05884, EC 1.17.7.4). Catalysed by 4-hydroxy-3-methylbut-2-en-1-yl diphosphate reductase: Franean1_0845, Franean1_5712.
Step 8: Isopentenyl diphosphate <=> Dimethylallyl diphosphate (R01123, EC 5.3.3.2). Catalysed by isopentenyl-diphosphate Delta-isomerase: Franean1_5570.

[Threonine biosynthesis, aspartate => homoserine => threonine (module M00018, complete in this genome)]
Step 1: L-Aspartate <=> 4-Phospho-L-aspartate. ATP + L-Aspartate <=> ADP + 4-Phospho-L-aspartate (R00480, EC 2.7.2.4). Catalysed by aspartate kinase: Franean1_6573.
Step 2: 4-Phospho-L-aspartate <=> L-Aspartate 4-semialdehyde. L-Aspartate 4-semialdehyde + Orthophosphate + NADP+ <=> 4-Phospho-L-aspartate + NADPH + H+ (R02291, EC 1.2.1.11). Catalysed by aspartate-semialdehyde dehydrogenase: Franean1_6574.
Step 3: L-Aspartate 4-semialdehyde <=> L-Homoserine. L-Homoserine + NAD+ <=> L-Aspartate 4-semialdehyde + NADH + H+ (R01773, EC 1.1.1.3). Catalysed by homoserine dehydrogenase: Franean1_1005. Alternatively: L-Homoserine + NADP+ <=> L-Aspartate 4-semialdehyde + NADPH + H+ (R01775, EC 1.1.1.3). Catalysed by homoserine dehydrogenase: Franean1_1005.
Step 4: L-Homoserine <=> O-Phospho-L-homoserine. ATP + L-Homoserine <=> ADP + O-Phospho-L-homoserine (R01771, EC 2.7.1.39). Catalysed by homoserine kinase: Franean1_1007.
Step 5: O-Phospho-L-homoserine <=> L-Threonine. O-Phospho-L-homoserine + H2O <=> L-Threonine + Orthophosphate (R01466, EC 4.2.3.1). Catalysed by threonine synthase: Franean1_0176, Franean1_1006.

[Lycopene biosynthesis, geranylgeranyl-PP => lycopene (module M00097, complete in this genome)]
Step 1: Geranylgeranyl diphosphate <=> Prephytoene diphosphate. 2 Geranylgeranyl diphosphate <=> Diphosphate + Prephytoene diphosphate (R02065, EC 2.5.1.32). Catalysed by 15-cis-phytoene synthase: Franean1_5132, Franean1_5716.
Step 2: Prephytoene diphosphate <=> 15-cis-Phytoene. Prephytoene diphosphate <=> Diphosphate + 15-cis-Phytoene (R04218, EC 2.5.1.32). Catalysed by 15-cis-phytoene synthase: Franean1_5132, Franean1_5716.
Step 3: 15-cis-Phytoene <=> 15,9'-dicis-Phytofluene. Reaction R09653. No gene is listed for this step.
Step 4: 15,9'-dicis-Phytofluene <=> 9,15,9'-tricis-zeta-Carotene. Reaction R09654. No gene is listed for this step.
Step 5: 9,15,9'-tricis-zeta-Carotene <=> 9,9'-dicis-zeta-Carotene. Reaction R09655. No gene is listed for this step.
Step 6: 9,9'-dicis-zeta-Carotene <=> 7,9,9'-tricis-Neurosporene. Reaction R09656. No gene is listed for this step.
Step 7: 7,9,9'-tricis-Neurosporene <=> 7,9,7',9'-tetracis-Lycopene. Reaction R09658. No gene is listed for this step.
Step 8: 7,9,7',9'-tetracis-Lycopene <=> Lycopene. Reaction R07512. No gene is listed for this step.
Step 9: From the product of step 2: 15-cis-Phytoene <=> all-trans-Phytofluene. 15-cis-Phytoene + Acceptor <=> all-trans-Phytofluene + Reduced acceptor (R09692, EC 1.3.99.28, 1.3.99.29, 1.3.99.31). Catalysed by phytoene desaturase: Franean1_5128.
Step 10: all-trans-Phytofluene <=> all-trans-zeta-Carotene. all-trans-Phytofluene + Acceptor <=> all-trans-zeta-Carotene + Reduced acceptor (R04787, EC 1.3.99.28, 1.3.99.29, 1.3.99.31). Catalysed by phytoene desaturase: Franean1_5128.
Step 11: all-trans-zeta-Carotene <=> all-trans-Neurosporene. all-trans-zeta-Carotene + Reduced acceptor + Oxygen <=> all-trans-Neurosporene + 2 H2O + Acceptor (R04798, EC 1.3.99.26, 1.3.99.28, 1.3.99.31). Catalysed by phytoene desaturase: Franean1_5128.
Step 12: all-trans-Neurosporene <=> Lycopene. all-trans-Neurosporene + Reduced acceptor + Oxygen <=> Lycopene + Acceptor + 2 H2O (R04800, EC 1.3.99.26, 1.3.99.31). Catalysed by phytoene desaturase: Franean1_5128.

[Ornithine-ammonia cycle (module M00978, complete in this genome)]
Step 1: Ammonia <=> L-Glutamine. ATP + L-Glutamate + Ammonia <=> ADP + Orthophosphate + L-Glutamine (R00253, EC 6.3.1.2). Catalysed by glutamine synthetase: Franean1_0657, Franean1_1766, Franean1_1769, Franean1_1770, Franean1_6502.
Step 2: L-Glutamine <=> Carbamoyl phosphate. 2 ATP + L-Glutamine + HCO3- + H2O <=> 2 ADP + Orthophosphate + L-Glutamate + Carbamoyl phosphate (R00575, EC 6.3.5.5). Catalysed by carbamoyl-phosphate synthase large subunit: Franean1_1710, Franean1_6289; carbamoyl-phosphate synthase small subunit: Franean1_1709.
Step 3: Carbamoyl phosphate <=> L-Citrulline. Carbamoyl phosphate + L-Ornithine <=> Orthophosphate + L-Citrulline (R01398, EC 2.1.3.3). Catalysed by ornithine carbamoyltransferase: Franean1_1741.
Step 4: L-Citrulline <=> N-(L-Arginino)succinate. ATP + L-Citrulline + L-Aspartate <=> AMP + Diphosphate + N-(L-Arginino)succinate (R01954, EC 6.3.4.5). Catalysed by argininosuccinate synthase: Franean1_1743.
Step 5: N-(L-Arginino)succinate <=> L-Arginine. N-(L-Arginino)succinate <=> Fumarate + L-Arginine (R01086, EC 4.3.2.1). Catalysed by argininosuccinate lyase: Franean1_1744.
Step 6: L-Arginine <=> CO2 + Ammonia. L-Arginine + 2 H2O <=> L-Ornithine + CO2 + 2 Ammonia (R13308, EC 3.5.3.27). Catalysed by arginine dihydrolase: Franean1_2012.

[Pantothenate biosynthesis, valine/L-aspartate => pantothenate (module M00119, complete in this genome)]
Step 1: L-Valine <=> 3-Methyl-2-oxobutanoic acid. Reaction R01214 (Franean1_1099), as in step 5 of module M00019.
Step 2: 3-Methyl-2-oxobutanoic acid <=> 2-Dehydropantoate. 5,10-Methylenetetrahydrofolate + 3-Methyl-2-oxobutanoic acid + H2O <=> Tetrahydrofolate + 2-Dehydropantoate (R01226, EC 2.1.2.11). Catalysed by 3-methyl-2-oxobutanoate hydroxymethyltransferase: Franean1_1762.
Step 3: 2-Dehydropantoate <=> (R)-Pantoate. (R)-Pantoate + NADP+ <=> 2-Dehydropantoate + NADPH + H+ (R02472, EC 1.1.1.169). Catalysed by 2-dehydropantoate 2-reductase: Franean1_2219.
Step 4: New starting compound: L-Aspartate <=> beta-Alanine. L-Aspartate <=> beta-Alanine + CO2 (R00489, EC 4.1.1.11, 4.1.1.15). Catalysed by aspartate 1-decarboxylase: Franean1_0199; glutamate decarboxylase: Franean1_6904.
Step 5: (R)-Pantoate + beta-Alanine <=> Pantothenate. ATP + (R)-Pantoate + beta-Alanine <=> AMP + Diphosphate + Pantothenate (R02473, EC 6.3.2.1). Catalysed by pantoate--beta-alanine ligase: Franean1_0200.

[Leucine biosynthesis, 2-oxoisovalerate => 2-oxoisocaproate (module M00432, complete in this genome)]
Step 1: 3-Methyl-2-oxobutanoic acid + Acetyl-CoA <=> alpha-Isopropylmalate. alpha-Isopropylmalate + CoA <=> Acetyl-CoA + 3-Methyl-2-oxobutanoic acid + H2O (R01213, EC 2.3.3.13). Catalysed by 2-isopropylmalate synthase: Franean1_1095, Franean1_1102.
Step 2: alpha-Isopropylmalate <=> (2R,3S)-3-Isopropylmalate. alpha-Isopropylmalate <=> 2-Isopropylmaleate + H2O (R03968, EC 4.2.1.33). Catalysed by 3-isopropylmalate/(R)-2-methylmalate dehydratase large subunit: Franean1_1113; 3-isopropylmalate/(R)-2-methylmalate dehydratase small subunit: Franean1_1114. Then: (2R,3S)-3-Isopropylmalate <=> 2-Isopropylmaleate + H2O (R04001, EC 4.2.1.33). Catalysed by 3-isopropylmalate/(R)-2-methylmalate dehydratase large subunit: Franean1_1113; 3-isopropylmalate/(R)-2-methylmalate dehydratase small subunit: Franean1_1114.
Step 3: (2R,3S)-3-Isopropylmalate => 4-Methyl-2-oxopentanoate. (2R,3S)-3-Isopropylmalate + NAD+ <=> (2S)-2-Isopropyl-3-oxosuccinate + NADH + H+ (R04426, EC 1.1.1.85). Catalysed by 3-isopropylmalate dehydrogenase: Franean1_1098. Then: 4-Methyl-2-oxopentanoate + CO2 <=> (2S)-2-Isopropyl-3-oxosuccinate (R01652). Non-enzymatic.

[dTDP-L-Rha biosynthesis, Glc-1P => dTDP-L-Rha (module M00793, complete in this genome)]
Step 1: D-Glucose 1-phosphate <=> dTDP-glucose. dTTP + D-Glucose 1-phosphate <=> Diphosphate + dTDP-glucose (R02328, EC 2.7.7.24). Catalysed by glucose-1-phosphate thymidylyltransferase: Franean1_5901.
Step 2: dTDP-glucose <=> dTDP-4-oxo-6-deoxy-D-glucose. dTDP-glucose <=> dTDP-4-oxo-6-deoxy-D-glucose + H2O (R06513, EC 4.2.1.46). Catalysed by dTDP-glucose 4,6-dehydratase: Franean1_1674, Franean1_2097, Franean1_6288.
Step 3: dTDP-4-oxo-6-deoxy-D-glucose <=> dTDP-4-dehydro-beta-L-rhamnose (R06514, EC 5.1.3.13). Catalysed by dTDP-4-dehydrorhamnose 3,5-epimerase: Franean1_0761, Franean1_0789, Franean1_0979, Franean1_6287.
Step 4: dTDP-4-dehydro-beta-L-rhamnose <=> dTDP-L-rhamnose. dTDP-L-rhamnose + NADP+ <=> dTDP-4-dehydro-beta-L-rhamnose + NADPH + H+ (R02777, EC 1.1.1.133). Catalysed by dTDP-4-dehydrorhamnose reductase: Franean1_5203, Franean1_5899.

[C10-C20 isoprenoid biosynthesis, bacteria (module M00364, complete in this genome)]
Step 1: Dimethylallyl diphosphate + Isopentenyl diphosphate <=> Geranyl diphosphate. Dimethylallyl diphosphate + Isopentenyl diphosphate <=> Diphosphate + Geranyl diphosphate (R01658, EC 2.5.1.1). Catalysed by geranylgeranyl diphosphate synthase, type I: Franean1_5714.
Step 2: Geranyl diphosphate + Isopentenyl diphosphate <=> trans,trans-Farnesyl diphosphate. Geranyl diphosphate + Isopentenyl diphosphate <=> Diphosphate + trans,trans-Farnesyl diphosphate (R02003, EC 2.5.1.10). Catalysed by geranylgeranyl diphosphate synthase, type I: Franean1_5714.
Step 3: trans,trans-Farnesyl diphosphate + Isopentenyl diphosphate <=> Geranylgeranyl diphosphate. trans,trans-Farnesyl diphosphate + Isopentenyl diphosphate <=> Diphosphate + Geranylgeranyl diphosphate (R02061, EC 2.5.1.29). Catalysed by geranylgeranyl diphosphate synthase, type I: Franean1_5714.

[Ergothioneine biosynthesis, bacteria, histidine => ergothioneine (module M01062, complete in this genome)]
Step 1: L-Glutamate + L-Cysteine => gamma-L-Glutamyl-L-cysteine. ATP + L-Glutamate + L-Cysteine <=> ADP + Orthophosphate + gamma-L-Glutamyl-L-cysteine (R00894, EC 6.3.2.2). Catalysed by glutamate---cysteine ligase: Franean1_7300.
Step 2: New starting compound: L-Histidine => Hercynine. L-Histidine + 3 S-Adenosyl-L-methionine + H+ <=> Hercynine + 3 S-Adenosyl-L-homocysteine (R01169, EC 2.1.1.44). Catalysed by L-histidine Nalpha-methyltransferase: Franean1_7303.
Step 3: gamma-L-Glutamyl-L-cysteine + Hercynine => gamma-L-Glutamyl-S-(hercyn-2-yl)-L-cysteine S-oxide. Hercynine + gamma-L-Glutamyl-L-cysteine + Oxygen <=> gamma-L-Glutamyl-S-(hercyn-2-yl)-L-cysteine S-oxide + H2O (R11013, EC 1.14.99.50). Catalysed by gamma-glutamyl hercynylcysteine S-oxide synthase: Franean1_7301.
Step 4: gamma-L-Glutamyl-S-(hercyn-2-yl)-L-cysteine S-oxide => S-(Hercyn-2-yl)-L-cysteine S-oxide. gamma-L-Glutamyl-S-(hercyn-2-yl)-L-cysteine S-oxide + H2O <=> S-(Hercyn-2-yl)-L-cysteine S-oxide + L-Glutamate (R11021, EC 3.5.1.118). Catalysed by gamma-glutamyl hercynylcysteine S-oxide hydrolase: Franean1_7302.
Step 5: S-(Hercyn-2-yl)-L-cysteine S-oxide => Ergothioneine. S-(Hercyn-2-yl)-L-cysteine S-oxide + Reduced acceptor <=> Ergothioneine + Pyruvate + Ammonia + Acceptor (R11023, EC 4.4.1.36). Catalysed by hercynylcysteine S-oxide lyase: Franean1_2218.

[Heme biosynthesis, plants and bacteria, glutamate => heme (module M00121, partly present)]
Step 1: L-Glutamate <=> L-Glutamyl-tRNA(Glu). tRNA(Glu) + L-Glutamate + ATP <=> L-Glutamyl-tRNA(Glu) + Diphosphate + AMP (R05578, EC 6.1.1.17). Catalysed by glutamyl-tRNA synthetase: Franean1_1684.
Step 2: L-Glutamyl-tRNA(Glu) <=> (S)-4-Amino-5-oxopentanoate. L-Glutamyl-tRNA(Glu) + NADPH + H+ <=> (S)-4-Amino-5-oxopentanoate + tRNA(Glu) + NADP+ (R04109, EC 1.2.1.70). Catalysed by glutamyl-tRNA reductase: Franean1_6131.
Step 3: (S)-4-Amino-5-oxopentanoate <=> 5-Aminolevulinate. 5-Aminolevulinate <=> (S)-4-Amino-5-oxopentanoate (R02272, EC 5.4.3.8). Catalysed by glutamate-1-semialdehyde 2,1-aminomutase: Franean1_0949, Franean1_6123.
Step 4: 5-Aminolevulinate <=> Porphobilinogen. 2 5-Aminolevulinate <=> Porphobilinogen + 2 H2O (R00036, EC 4.2.1.24). Catalysed by porphobilinogen synthase: Franean1_6128.
Step 5: Porphobilinogen <=> Hydroxymethylbilane. 4 Porphobilinogen + H2O <=> Hydroxymethylbilane + 4 Ammonia (R00084, EC 2.5.1.61). Catalysed by hydroxymethylbilane synthase: Franean1_6130.
Step 6: Hydroxymethylbilane <=> Uroporphyrinogen III. Hydroxymethylbilane <=> Uroporphyrinogen III + H2O (R03165, EC 4.2.1.75). Catalysed by uroporphyrinogen-III synthase: Franean1_1494; uroporphyrinogen III methyltransferase / synthase: Franean1_6102, Franean1_6129.
Step 7: Uroporphyrinogen III <=> Coproporphyrinogen III. Uroporphyrinogen III <=> Coproporphyrinogen III + 4 CO2 (R03197, EC 4.1.1.37). Catalysed by uroporphyrinogen decarboxylase: Franean1_5175.
Step 8: Coproporphyrinogen III <=> Protoporphyrinogen IX. Reaction R03220 or R06895. No gene is listed for this step.
Step 9: Protoporphyrinogen IX <=> Protoporphyrin. Protoporphyrinogen IX + 3 Oxygen <=> Protoporphyrin + 3 Hydrogen peroxide (R03222, EC 1.3.3.4). Catalysed by protoporphyrinogen/coproporphyrinogen III oxidase: Franean1_5174.
Step 10: Protoporphyrin <=> Heme. Protoporphyrin + Fe2+ <=> Heme + 2 H+ (R00310, EC 4.98.1.1). Catalysed by protoporphyrin/coproporphyrin ferrochelatase: Franean1_2232.

[Lysine biosynthesis, DAP aminotransferase pathway, aspartate => lysine (module M00527, partly present)]
Step 1: L-Aspartate <=> 4-Phospho-L-aspartate. Reaction R00480 (Franean1_6573), as in step 1 of module M00018.
Step 2: 4-Phospho-L-aspartate <=> L-Aspartate 4-semialdehyde. Reaction R02291 (Franean1_6574), as in step 2 of module M00018.
Step 3: L-Aspartate 4-semialdehyde <=> (2S,4S)-4-Hydroxy-2,3,4,5-tetrahydrodipicolinate. L-Aspartate 4-semialdehyde + Pyruvate <=> (2S,4S)-4-Hydroxy-2,3,4,5-tetrahydrodipicolinate + H2O (R10147, EC 4.3.3.7). Catalysed by 4-hydroxy-tetrahydrodipicolinate synthase: Franean1_1199.
Step 4: (2S,4S)-4-Hydroxy-2,3,4,5-tetrahydrodipicolinate <=> 2,3,4,5-Tetrahydrodipicolinate. 2,3,4,5-Tetrahydrodipicolinate + NAD+ + H2O <=> (2S,4S)-4-Hydroxy-2,3,4,5-tetrahydrodipicolinate + NADH + H+ (R04198, EC 1.17.1.8). Catalysed by 4-hydroxy-tetrahydrodipicolinate reductase: Franean1_1191, Franean1_3058. Alternatively: 2,3,4,5-Tetrahydrodipicolinate + NADP+ + H2O <=> (2S,4S)-4-Hydroxy-2,3,4,5-tetrahydrodipicolinate + NADPH + H+ (R04199, EC 1.17.1.8). Catalysed by 4-hydroxy-tetrahydrodipicolinate reductase: Franean1_1191, Franean1_3058.
Step 5: 2,3,4,5-Tetrahydrodipicolinate <=> LL-2,6-Diaminoheptanedioate. Reaction R07613. No gene is listed for this step.
Step 6: LL-2,6-Diaminoheptanedioate <=> meso-2,6-Diaminoheptanedioate (R02735, EC 5.1.1.7). Catalysed by diaminopimelate epimerase: Franean1_1230.
Step 7: meso-2,6-Diaminoheptanedioate <=> L-Lysine. meso-2,6-Diaminoheptanedioate <=> L-Lysine + CO2 (R00451, EC 4.1.1.20). Catalysed by diaminopimelate decarboxylase: Franean1_0609.

[Siroheme biosynthesis, glutamyl-tRNA => siroheme (module M00846, partly present)]
Step 1: L-Glutamyl-tRNA(Glu) <=> (S)-4-Amino-5-oxopentanoate. Reaction R04109 (Franean1_6131), as in step 2 of module M00121.
Step 2: (S)-4-Amino-5-oxopentanoate <=> 5-Aminolevulinate. Reaction R02272 (Franean1_0949, Franean1_6123), as in step 3 of module M00121.
Step 3: 5-Aminolevulinate <=> Porphobilinogen. Reaction R00036 (Franean1_6128), as in step 4 of module M00121.
Step 4: Porphobilinogen <=> Hydroxymethylbilane. Reaction R00084 (Franean1_6130), as in step 5 of module M00121.
Step 5: Hydroxymethylbilane <=> Uroporphyrinogen III. Reaction R03165 (Franean1_1494, Franean1_6102, Franean1_6129), as in step 6 of module M00121.
Step 6: Uroporphyrinogen III <=> Precorrin 2. 2 S-Adenosyl-L-methionine + Uroporphyrinogen III <=> 2 S-Adenosyl-L-homocysteine + Precorrin 2 (R03194, EC 2.1.1.107). Catalysed by uroporphyrin-III C-methyltransferase: Franean1_5796; uroporphyrinogen III methyltransferase / synthase: Franean1_6102, Franean1_6129.
Step 7: Precorrin 2 <=> Sirohydrochlorin. Reaction R03947. No gene is listed for this step.
Step 8: Sirohydrochlorin <=> Siroheme. Siroheme + 2 H+ <=> Fe2+ + Sirohydrochlorin (R02864, EC 4.99.1.4). Catalysed by sirohydrochlorin ferrochelatase: Franean1_6101.

[Shikimate pathway, phosphoenolpyruvate + erythrose-4P => chorismate (module M00022, partly present)]
Step 1: Phosphoenolpyruvate + D-Erythrose 4-phosphate <=> 2-Dehydro-3-deoxy-D-arabino-heptonate 7-phosphate. Phosphoenolpyruvate + D-Erythrose 4-phosphate + H2O <=> 2-Dehydro-3-deoxy-D-arabino-heptonate 7-phosphate + Orthophosphate (R01826, EC 2.5.1.54). Catalysed by 3-deoxy-7-phosphoheptulonate synthase: Franean1_1833.
Step 2: 2-Dehydro-3-deoxy-D-arabino-heptonate 7-phosphate <=> 3-Dehydroquinate. 2-Dehydro-3-deoxy-D-arabino-heptonate 7-phosphate <=> 3-Dehydroquinate + Orthophosphate (R03083, EC 4.2.3.4). Catalysed by 3-dehydroquinate synthase: Franean1_1701.
Step 3: 3-Dehydroquinate <=> 3-Dehydroshikimate. Reaction R03084. No gene is listed for this step.
Step 4: 3-Dehydroshikimate <=> Shikimate. Shikimate + NADP+ <=> 3-Dehydroshikimate + NADPH + H+ (R02413, EC 1.1.1.25). Catalysed by shikimate dehydrogenase: Franean1_7058.
Step 5: Shikimate <=> Shikimate 3-phosphate. ATP + Shikimate <=> ADP + Shikimate 3-phosphate (R02412, EC 2.7.1.71). Catalysed by shikimate kinase: Franean1_1700.
Step 6: Shikimate 3-phosphate <=> 5-O-(1-Carboxyvinyl)-3-phosphoshikimate. Phosphoenolpyruvate + Shikimate 3-phosphate <=> Orthophosphate + 5-O-(1-Carboxyvinyl)-3-phosphoshikimate (R03460, EC 2.5.1.19). Catalysed by 3-phosphoshikimate 1-carboxyvinyltransferase: Franean1_0958.
Step 7: 5-O-(1-Carboxyvinyl)-3-phosphoshikimate <=> Chorismate. 5-O-(1-Carboxyvinyl)-3-phosphoshikimate <=> Chorismate + Orthophosphate (R01714, EC 4.2.3.5). Catalysed by chorismate synthase: Franean1_1699.

[Tryptophan biosynthesis, chorismate => tryptophan (module M00023, partly present)]
Step 1: Chorismate <=> Anthranilate. Chorismate + Ammonia <=> Anthranilate + Pyruvate + H2O (R00985, EC 4.1.3.27). Catalysed by anthranilate synthase component I: Franean1_1928. Alternatively: Chorismate + L-Glutamine <=> Anthranilate + Pyruvate + L-Glutamate (R00986, EC 4.1.3.27). Catalysed by anthranilate synthase component I: Franean1_1928.
Step 2: Anthranilate <=> N-(5-Phospho-D-ribosyl)anthranilate. N-(5-Phospho-D-ribosyl)anthranilate + Diphosphate <=> Anthranilate + 5-Phospho-alpha-D-ribose 1-diphosphate (R01073, EC 2.4.2.18). Catalysed by anthranilate phosphoribosyltransferase: Franean1_1804.
Step 3: N-(5-Phospho-D-ribosyl)anthranilate <=> 1-(2-Carboxyphenylamino)-1-deoxy-D-ribulose 5-phosphate (R03509, EC 5.3.1.24). Catalysed by phosphoribosyl isomerase A: Franean1_1923.
Step 4: 1-(2-Carboxyphenylamino)-1-deoxy-D-ribulose 5-phosphate <=> Indoleglycerol phosphate. 1-(2-Carboxyphenylamino)-1-deoxy-D-ribulose 5-phosphate <=> Indoleglycerol phosphate + CO2 + H2O (R03508, EC 4.1.1.48). Catalysed by indole-3-glycerol phosphate synthase: Franean1_1931.
Step 5: Indoleglycerol phosphate <=> L-Tryptophan. L-Serine + Indoleglycerol phosphate <=> L-Tryptophan + D-Glyceraldehyde 3-phosphate + H2O (R02722, EC 4.2.1.20). Catalysed by tryptophan synthase alpha chain: Franean1_1933; tryptophan synthase beta chain: Franean1_1932.

[Glyoxylate cycle (module M00012, partly present)]
Step 1: Acetyl-CoA + Oxaloacetate <=> Citrate. Citrate + CoA <=> Acetyl-CoA + H2O + Oxaloacetate (R00351, EC 2.3.3.1). Catalysed by citrate synthase: Franean1_7227, Franean1_7229.
Step 2: Citrate <=> cis-Aconitate. Citrate <=> cis-Aconitate + H2O (R01325, EC 4.2.1.3). Catalysed by aconitate hydratase A / 2-methylisocitrate dehydratase: Franean1_2167.
Step 3: cis-Aconitate <=> Isocitrate. Isocitrate <=> cis-Aconitate + H2O (R01900, EC 4.2.1.3). Catalysed by aconitate hydratase A / 2-methylisocitrate dehydratase: Franean1_2167.
Step 4: Isocitrate <=> Glyoxylate. Reaction R00479. No gene is listed for this step.
Step 5: Acetyl-CoA + Glyoxylate <=> (S)-Malate. (S)-Malate + CoA <=> Acetyl-CoA + H2O + Glyoxylate (R00472, EC 2.3.3.9). Catalysed by malate synthase: Franean1_6970.
Step 6: (S)-Malate <=> Oxaloacetate. (S)-Malate + NAD+ <=> Oxaloacetate + NADH + H+ (R00342, EC 1.1.1.37). Catalysed by malate dehydrogenase: Franean1_5970.

[Ubiquinone biosynthesis, prokaryotes, chorismate (+ polyprenyl-PP) => ubiquinol (module M00117, partly present)]
Step 1: Chorismate <=> 4-Hydroxybenzoate. Reaction R01302. No gene is listed for this step.
Step 2: 4-Hydroxybenzoate + all-trans-Polyprenyl diphosphate <=> 4-Hydroxy-3-polyprenylbenzoate. all-trans-Polyprenyl diphosphate + 4-Hydroxybenzoate <=> 4-Hydroxy-3-polyprenylbenzoate + Diphosphate (R05000, EC 2.5.1.39). Catalysed by 4-hydroxybenzoate polyprenyltransferase: Franean1_6114.
Step 3: 4-Hydroxy-3-polyprenylbenzoate <=> 2-Polyprenylphenol. 2-Polyprenylphenol + CO2 <=> 4-Hydroxy-3-polyprenylbenzoate (R04985, EC 4.1.1.98). Catalysed by 4-hydroxy-3-polyprenylbenzoate decarboxylase: Franean1_6115; flavin prenyltransferase: Franean1_6113.
Step 4: 2-Polyprenylphenol <=> 2-Polyprenyl-6-hydroxyphenol. Reaction R08768. No gene is listed for this step.
Step 5: 2-Polyprenyl-6-hydroxyphenol <=> 2-Polyprenyl-6-methoxyphenol. 2-Polyprenyl-6-hydroxyphenol + S-Adenosyl-L-methionine <=> 2-Polyprenyl-6-methoxyphenol + S-Adenosyl-L-homocysteine (R08769, EC 2.1.1.222). Catalysed by 2-polyprenyl-6-hydroxyphenyl methylase / 3-demethylubiquinone-9 3-methyltransferase: Franean1_4394.
